AGORA2 Escherichia coli B7A: Ascorbate and aldarate metabolism
Organism: Escherichia coli B7A
8 reactions and 10 genes.

1. 2-Dehydro-3-deoxy-L-arabinonate hydro-lyase, EC 4.2.1.43
   2-Dehydro-3-deoxy-L-pentonate → 2,5-Dioxopentanoate + Water  (cytosol)
   Genes: L960_RS06730 or WP_001297803.1

2. L-ascorbate 6-phosphate lactonase, EC 3.1.1.-
   L-ascorbate-6-phosphate + Water → 3-keto-L-gulonate-6-phosphate + proton  (cytosol)
   Genes: L960_RS13005

3. galactarate dehydratase, EC 4.2.1.42
   D-Galactarate → 5-Dehydro-4-deoxy-D-glucarate + Water  (cytosol)
   Genes: L960_RS18770 or (WP_001297347.1 or L960_RS06670)

4. 5-dehydro-4-deoxyglucarate aldolase, EC 4.1.2.20
   5-Dehydro-4-deoxy-D-glucarate → 2-Hydroxy-3-oxopropanoate + Pyruvate  (cytosol)
   Genes: L960_RS18780

5. 2-dehydro-3-deoxyglucarate aldolase (EC 4.1.2.20)
   2-Hydroxy-3-oxopropanoate + Pyruvate ⇌ 2-Dehydro-3-deoxy-D-glucarate  (cytosol)
   Genes: L960_RS18780

6. glucarate dehydratase, EC 4.2.1.40
   D-glucarate(2-) → 5-Dehydro-4-deoxy-D-glucarate + Water  (cytosol)
   Genes: WP_000098238.1 or L960_RS20865

7. D-glucarate hydro-lyase, EC 4.2.1.40
   D-glucarate(2-) → 2-Dehydro-3-deoxy-D-glucarate + Water  (cytosol)
   Genes: WP_000098238.1 or L960_RS20865

8. L-Gulono-1,4-lactone lactonohydrolase
   L-gulono-1,4-lactone + Water ⇌ L-gulonate + proton  (cytosol)
   Genes: WP_000635545.1

Genes: L960_RS06730, WP_001297803.1, L960_RS18780, L960_RS13005, L960_RS18770, WP_001297347.1, L960_RS06670, WP_000098238.1, L960_RS20865, WP_000635545.1